A KEGG organism pathway
Organism: Aurantiacibacter atlanticus (Prokaryotes > Bacteria > Alphaproteobacteria > Aurantiacibacter)
The steps and any description are KEGG's general ones. This genome's genes are matched to them by orthology.

Reaction sequence 1 (genes listed for only part of it):
1) Catechol => 2-Hydroxymuconate semialdehyde. Catechol + Oxygen <=> 2-Hydroxymuconate semialdehyde (R00816, EC 1.13.11.2). Catalysed by catechol 2,3-dioxygenase: CP97_14205.
2) 2-Hydroxymuconate semialdehyde => 2-Hydroxymuconate. 2-Hydroxymuconate semialdehyde + NAD+ + H2O <=> 2-Hydroxymuconate + NADH + H+ (R02762, EC 1.2.1.85). Catalysed by aminomuconate-semialdehyde/2-hydroxymuconate-6-semialdehyde dehydrogenase: CP97_14215.
3) 2-Hydroxymuconate <=> gamma-Oxalocrotonate (R03966, EC 5.3.2.6). Catalysed by 4-oxalocrotonate tautomerase: CP97_14240.
4) gamma-Oxalocrotonate => 2-Hydroxy-2,4-pentadienoate. gamma-Oxalocrotonate <=> 2-Hydroxy-2,4-pentadienoate + CO2 (R02602, EC 4.1.1.77). Catalysed by 2-oxo-3-hexenedioate decarboxylase: CP97_03155, CP97_14235.
Alternative to steps 2-4: 2-Hydroxymuconate semialdehyde => 2-Hydroxy-2,4-pentadienoate. 2-Hydroxy-2,4-pentadienoate + Formate <=> 2-Hydroxymuconate semialdehyde + H2O (R02604, EC 3.7.1.9). Catalysed by 2-hydroxymuconate-semialdehyde hydrolase: CP97_03160, CP97_14075, CP97_14200.
5) 2-Hydroxy-2,4-pentadienoate => 4-Hydroxy-2-oxopentanoate. 2-Hydroxy-2,4-pentadienoate + H2O <=> 4-Hydroxy-2-oxopentanoate (R02601, EC 4.2.1.80). Catalysed by 2-keto-4-pentenoate hydratase: CP97_03140, CP97_14220.
6) 4-Hydroxy-2-oxopentanoate => Pyruvate + Acetaldehyde. Acetaldehyde + Pyruvate <=> 4-Hydroxy-2-oxopentanoate (R00750, EC 4.1.3.39). Catalysed by 4-hydroxy 2-oxovalerate aldolase: CP97_03150, CP97_14230.
7) Acetaldehyde => Acetyl-CoA. Acetaldehyde + CoA + NAD+ <=> Acetyl-CoA + NADH + H+ (R00228, EC 1.2.1.10). Catalysed by acetaldehyde dehydrogenase: CP97_03145, CP97_14225.
8) New starting compound: 4-Methylcatechol => 2-Hydroxy-5-methyl-cis,cis-muconic semialdehyde. 4-Methylcatechol + Oxygen <=> 2-Hydroxy-5-methyl-cis,cis-muconic semialdehyde (R05295, EC 1.13.11.2). Catalysed by catechol 2,3-dioxygenase: CP97_14205.
9) 2-Hydroxy-5-methyl-cis,cis-muconic semialdehyde => 2-Hydroxy-5-methyl-cis,cis-muconate. 2-Hydroxy-5-methyl-cis,cis-muconic semialdehyde + NAD+ + H2O <=> 2-Hydroxy-5-methyl-cis,cis-muconate + NADH + H+ (R05353, EC 1.2.1.85). Catalysed by aminomuconate-semialdehyde/2-hydroxymuconate-6-semialdehyde dehydrogenase: CP97_14215.
10) 2-Hydroxy-5-methyl-cis,cis-muconate <=> 2-Oxo-5-methyl-cis-muconate (R05389, EC 5.3.2.6). Catalysed by 4-oxalocrotonate tautomerase: CP97_14240.
11) 2-Oxo-5-methyl-cis-muconate => 2-Hydroxy-cis-hex-2,4-dienoate. 2-Oxo-5-methyl-cis-muconate <=> 2-Hydroxy-cis-hex-2,4-dienoate + CO2 (R05374, EC 4.1.1.77). Catalysed by 2-oxo-3-hexenedioate decarboxylase: CP97_03155, CP97_14235.
Alternative to steps 9-11: 2-Hydroxy-5-methyl-cis,cis-muconic semialdehyde => 2-Hydroxy-cis-hex-2,4-dienoate. 2-Hydroxy-5-methyl-cis,cis-muconic semialdehyde + H2O <=> Formate + 2-Hydroxy-cis-hex-2,4-dienoate (R05865, EC 3.7.1.9). Catalysed by 2-hydroxymuconate-semialdehyde hydrolase: CP97_03160, CP97_14075, CP97_14200.
12) 2-Hydroxy-cis-hex-2,4-dienoate => 4-Hydroxy-2-oxohexanoic acid. Reaction R05864. No gene is listed for this step.
13) 4-Hydroxy-2-oxohexanoic acid => Pyruvate + Propanal. Reaction R05298. No gene is listed for this step.
14) Propanal => Propanoyl-CoA. Reaction R09097. No gene is listed for this step.

Reaction sequence 2:
1) Benzoate => (1R,6S)-1,6-Dihydroxycyclohexa-2,4-diene-1-carboxylate. Benzoate + NADH + H+ + Oxygen <=> (1R,6S)-1,6-Dihydroxycyclohexa-2,4-diene-1-carboxylate + NAD+ (R05621, EC 1.14.12.10). Catalysed by benzoate/toluate 1,2-dioxygenase subunit alpha: CP97_14170.
2) (1R,6S)-1,6-Dihydroxycyclohexa-2,4-diene-1-carboxylate => Catechol. (1R,6S)-1,6-Dihydroxycyclohexa-2,4-diene-1-carboxylate + NAD+ <=> Catechol + NADH + CO2 + H+ (R00813, EC 1.3.1.25). Catalysed by dihydroxycyclohexadiene carboxylate dehydrogenase: CP97_14260.
3) New starting compound: Toluate => cis-1,2-Dihydroxy-4-methylcyclohexa-3,5-diene-1-carboxylate. Toluate + Oxygen + NADH + H+ <=> cis-1,2-Dihydroxy-4-methylcyclohexa-3,5-diene-1-carboxylate + NAD+ (R05290, EC 1.14.12.-). Catalysed by benzoate/toluate 1,2-dioxygenase subunit alpha: CP97_14170.
4) cis-1,2-Dihydroxy-4-methylcyclohexa-3,5-diene-1-carboxylate => 4-Methylcatechol. cis-1,2-Dihydroxy-4-methylcyclohexa-3,5-diene-1-carboxylate + NAD+ <=> 4-Methylcatechol + CO2 + NADH + H+ (R05292, EC 1.3.1.67). Catalysed by dihydroxycyclohexadiene carboxylate dehydrogenase: CP97_14260.
5) New starting compound: o-Toluate => 1,2-Dihydroxy-6-methylcyclohexa-3,5-dienecarboxylate. o-Toluate + Oxygen + NADH + H+ <=> 1,2-Dihydroxy-6-methylcyclohexa-3,5-dienecarboxylate + NAD+ (R05428, EC 1.14.12.-). Catalysed by benzoate/toluate 1,2-dioxygenase subunit alpha: CP97_14170.
6) 1,2-Dihydroxy-6-methylcyclohexa-3,5-dienecarboxylate => 2,3-Dihydroxytoluene. 1,2-Dihydroxy-6-methylcyclohexa-3,5-dienecarboxylate + NAD+ <=> 2,3-Dihydroxytoluene + NADH + CO2 + H+ (R05314, EC 1.3.1.68). Catalysed by dihydroxycyclohexadiene carboxylate dehydrogenase: CP97_14260.
7) New starting compound: m-Methylbenzoate => 1,6-Dihydroxy-5-methylcyclohexa-2,4-dienecarboxylate. m-Methylbenzoate + NADH + Oxygen + H+ <=> 1,6-Dihydroxy-5-methylcyclohexa-2,4-dienecarboxylate + NAD+ (R05665, EC 1.14.12.-). Catalysed by benzoate/toluate 1,2-dioxygenase subunit alpha: CP97_14170.
8) 1,6-Dihydroxy-5-methylcyclohexa-2,4-dienecarboxylate => 2,3-Dihydroxytoluene. 1,6-Dihydroxy-5-methylcyclohexa-2,4-dienecarboxylate + NAD+ <=> 2,3-Dihydroxytoluene + CO2 + NADH + H+ (R05309, EC 1.3.1.-). Catalysed by dihydroxycyclohexadiene carboxylate dehydrogenase: CP97_14260.

Further reactions:
trans-Cinnamate => cis-3-(3-Carboxyethenyl)-3,5-cyclohexadiene-1,2-diol. trans-Cinnamate + Oxygen + NADH + H+ <=> cis-3-(3-Carboxyethenyl)-3,5-cyclohexadiene-1,2-diol + NAD+ (R06783, EC 1.14.12.19). Catalysed by 3-phenylpropionate/trans-cinnamate dioxygenase ferredoxin reductase component: CP97_01570, CP97_14255; 3-phenylpropionate/trans-cinnamate dioxygenase ferredoxin component: CP97_03095.
4-Methylbenzyl alcohol => p-Tolualdehyde. 4-Methylbenzyl alcohol + NAD+ <=> p-Tolualdehyde + NADH + H+ (R05282, EC 1.1.1.90). Catalysed by aryl-alcohol dehydrogenase: CP97_14015.
2-Methylbenzyl alcohol => 2-Methylbenzaldehyde. 2-Methylbenzyl alcohol + NAD+ <=> 2-Methylbenzaldehyde + NADH + H+ (R05348, EC 1.1.1.90). Catalysed by aryl-alcohol dehydrogenase: CP97_14015.
3-Methylbenzyl alcohol => 3-Methylbenzaldehyde. 3-Methylbenzyl alcohol + NAD+ <=> 3-Methylbenzaldehyde + NADH + H+ (R05347, EC 1.1.1.90). Catalysed by aryl-alcohol dehydrogenase: CP97_14015.
Naphthalene => cis-1,2-Dihydronaphthalene-1,2-diol. Naphthalene + Oxygen + NADH + H+ <=> cis-1,2-Dihydronaphthalene-1,2-diol + NAD+ (R02968, EC 1.14.12.12). Catalysed by naphthalene 1,2-dioxygenase subunit alpha: CP97_14005.
2-Hydroxychromene-2-carboxylate => trans-o-Hydroxybenzylidenepyruvate. trans-o-Hydroxybenzylidenepyruvate <=> 2-Hydroxychromene-2-carboxylate (R05137, EC 5.99.1.4). Catalysed by 2-hydroxychromene-2-carboxylate isomerase: CP97_14145.
trans-o-Hydroxybenzylidenepyruvate => Salicylaldehyde. Salicylaldehyde + Pyruvate <=> trans-o-Hydroxybenzylidenepyruvate + H2O (R05136, EC 4.1.2.45). Catalysed by trans-o-hydroxybenzylidenepyruvate hydratase-aldolase: CP97_14265.
Benzyl alcohol => Benzaldehyde. Benzyl alcohol + NAD+ <=> Benzaldehyde + NADH + H+ (R01763, EC 1.1.1.90). Catalysed by aryl-alcohol dehydrogenase: CP97_14015.
Toluate => cis-1,2-Dihydroxy-4-methylcyclohexa-3,5-diene-1-carboxylate. Toluate + Oxygen + NADPH + H+ <=> cis-1,2-Dihydroxy-4-methylcyclohexa-3,5-diene-1-carboxylate + NADP+ (R05291, EC 1.14.12.-). Catalysed by benzoate/toluate 1,2-dioxygenase subunit alpha: CP97_14170.
cis-1,2-Dihydroxy-4-methylcyclohexa-3,5-diene-1-carboxylate => 4-Methylcatechol. cis-1,2-Dihydroxy-4-methylcyclohexa-3,5-diene-1-carboxylate + NADP+ <=> 4-Methylcatechol + CO2 + NADPH + H+ (R05293, EC 1.3.1.67). Catalysed by dihydroxycyclohexadiene carboxylate dehydrogenase: CP97_14260.
2-Carboxy-2,5-dihydro-5-oxofuran-2-acetate => 2-Oxo-2,3-dihydrofuran-5-acetate. 2-Carboxy-2,5-dihydro-5-oxofuran-2-acetate <=> 2-Oxo-2,3-dihydrofuran-5-acetate + CO2 (R03470, EC 4.1.1.44). Catalysed by 4-carboxymuconolactone decarboxylase: CP97_01730.
Benzoate => (1R,6S)-1,6-Dihydroxycyclohexa-2,4-diene-1-carboxylate. Benzoate + NADPH + H+ + Oxygen <=> (1R,6S)-1,6-Dihydroxycyclohexa-2,4-diene-1-carboxylate + NADP+ (R05622, EC 1.14.12.10). Catalysed by benzoate/toluate 1,2-dioxygenase subunit alpha: CP97_14170.
2,3-Dihydroxytoluene => 2-Hydroxy-6-keto-2,4-heptadienoate. 2,3-Dihydroxytoluene + Oxygen <=> 2-Hydroxy-6-keto-2,4-heptadienoate (R04089, EC 1.13.11.2). Catalysed by catechol 2,3-dioxygenase: CP97_14205.
Phenol => 4-Hydroxybenzoate. 4-Hydroxybenzoate <=> Phenol + CO2 (R01238, EC 4.1.1.61). Catalysed by vanillate/4-hydroxybenzoate decarboxylase subunit C: CP97_14105; flavin prenyltransferase: CP97_14125; vanillate/4-hydroxybenzoate decarboxylase subunit D: CP97_14100.
3-Vinylcatechol => 2-Hydroxy-6-oxoocta-2,4,7-trienoate. 3-Vinylcatechol + Oxygen <=> 2-Hydroxy-6-oxoocta-2,4,7-trienoate (R05404, EC 1.13.11.2). Catalysed by catechol 2,3-dioxygenase: CP97_14205.
2-Hydroxy-6-oxoocta-2,4,7-trienoate => Acrylic acid + 2-Hydroxy-2,4-pentadienoate. 2-Hydroxy-6-oxoocta-2,4,7-trienoate + H2O <=> 2-Hydroxy-2,4-pentadienoate + Acrylic acid (R05362, EC 3.7.1.9). Catalysed by 2-hydroxymuconate-semialdehyde hydrolase: CP97_03160, CP97_14075, CP97_14200.
3-Ethylcatechol => 2-Hydroxy-6-oxo-octa-2,4-dienoate. 3-Ethylcatechol + Oxygen <=> 2-Hydroxy-6-oxo-octa-2,4-dienoate + H+ (R05416, EC 1.13.11.-). Catalysed by 2,3-dihydroxyethylbenzene 1,2-dioxygenase: CP97_14165.
Phenylpropanoate => cis-3-(Carboxy-ethyl)-3,5-cyclo-hexadiene-1,2-diol. Phenylpropanoate + Oxygen + NADH + H+ <=> cis-3-(Carboxy-ethyl)-3,5-cyclo-hexadiene-1,2-diol + NAD+ (R06782, EC 1.14.12.19). Catalysed by 3-phenylpropionate/trans-cinnamate dioxygenase ferredoxin reductase component: CP97_01570, CP97_14255; 3-phenylpropionate/trans-cinnamate dioxygenase ferredoxin component: CP97_03095.
1-Methylnaphthalene => cis-1,2-Dihydroxy-1,2-dihydro-8-methylnaphthalene. 1-Methylnaphthalene + Oxygen + NADH + H+ <=> cis-1,2-Dihydroxy-1,2-dihydro-8-methylnaphthalene + NAD+ (R06909, EC 1.14.12.12). Catalysed by naphthalene 1,2-dioxygenase subunit alpha: CP97_14005.
1-Hydroxymethylnaphthalene => 1-Naphthaldehyde. 1-Hydroxymethylnaphthalene + NAD+ <=> 1-Naphthaldehyde + NADH + H+ (R06917, EC 1.1.1.1). Catalysed by S-(hydroxymethyl)glutathione dehydrogenase / alcohol dehydrogenase: CP97_03610.
(2-Naphthyl)methanol => 2-Naphthaldehyde. (2-Naphthyl)methanol + NAD+ <=> 2-Naphthaldehyde + NADH + H+ (R06927, EC 1.1.1.1). Catalysed by S-(hydroxymethyl)glutathione dehydrogenase / alcohol dehydrogenase: CP97_03610.
Nitrobenzene => Catechol. Nitrobenzene + Oxygen + NADH + H+ <=> Catechol + Nitrite + NAD+ (R07706, EC 1.14.12.23). Catalysed by naphthalene 1,2-dioxygenase subunit alpha: CP97_14005.
2-Fluorobenzoate => 6-Fluorocyclohexadiene-cis,cis-1,2-diol-1-carboxylate. 2-Fluorobenzoate + NADH + H+ + Oxygen <=> 6-Fluorocyclohexadiene-cis,cis-1,2-diol-1-carboxylate + NAD+ (R08101, EC 1.14.12.10). Catalysed by benzoate/toluate 1,2-dioxygenase subunit alpha: CP97_14170.
3-Fluorobenzoate => 5-Fluorocyclohexadiene-cis,cis-1,2-diol-1-carboxylate. 3-Fluorobenzoate + NADH + H+ + Oxygen <=> 5-Fluorocyclohexadiene-cis,cis-1,2-diol-1-carboxylate + NAD+ (R08109, EC 1.14.12.10). Catalysed by benzoate/toluate 1,2-dioxygenase subunit alpha: CP97_14170.
5-Fluorocyclohexadiene-cis,cis-1,2-diol-1-carboxylate => 4-Fluorocatechol. 5-Fluorocyclohexadiene-cis,cis-1,2-diol-1-carboxylate + NAD+ <=> 4-Fluorocatechol + NADH + CO2 + H+ (R08112, EC 1.3.1.25). Catalysed by dihydroxycyclohexadiene carboxylate dehydrogenase: CP97_14260.
4-Fluorobenzoate => 4-Fluorocyclohexadiene-cis,cis-1,2-diol-1-carboxylate. 4-Fluorobenzoate + NADH + H+ + Oxygen <=> 4-Fluorocyclohexadiene-cis,cis-1,2-diol-1-carboxylate + NAD+ (R08110, EC 1.14.12.10). Catalysed by benzoate/toluate 1,2-dioxygenase subunit alpha: CP97_14170.
4-Fluorocyclohexadiene-cis,cis-1,2-diol-1-carboxylate => 4-Fluorocatechol. 4-Fluorocyclohexadiene-cis,cis-1,2-diol-1-carboxylate + NAD+ <=> 4-Fluorocatechol + NADH + CO2 + H+ (R08113, EC 1.3.1.25). Catalysed by dihydroxycyclohexadiene carboxylate dehydrogenase: CP97_14260.
2,4-Dinitrotoluene => 4-Methyl-5-nitrocatechol. 2,4-Dinitrotoluene + NADH + Oxygen + H+ <=> 4-Methyl-5-nitrocatechol + NAD+ + Nitrite (R09233, EC 1.14.12.24). Catalysed by naphthalene 1,2-dioxygenase subunit alpha: CP97_14005.

This pathway is Degradation of aromatic compounds - Aurantiacibacter atlanticus.
KEGG pathway ery01220
Class: Pathway map

Modules complete in this genome:
Catechol meta-cleavage, catechol => acetyl-CoA / 4-methylcatechol => propanoyl-CoA (M00569)
